# Cardiolipin Biosynthesis CL(i-13:0/a-21:0/i-18:0/i-13:0) (SMP0056457, PW057375)

Organism: Homo sapiens
Category: Disease

## Description
Cardiolipin (CL) is an important component of the inner mitochondrial membrane where it constitutes about 20% of the total lipid composition. It is essential for the optimal function of numerous enzymes that are involved in mitochondrial energy metabolism. (Wikipedia) Cardiolipin biosynthesis occurs mainly in the mitochondria, but there also exists an alternative synthesis route for CDP-diacylglycerol that takes place in the endoplasmic reticulum. This second route may supplement this pathway. All membrane-localized enzymes are coloured dark green in the image. First, dihydroxyacetone phosphate (or glycerone phosphate) from glycolysis is used by the cytosolic enzyme glycerol-3-phosphate dehydrogenase [NAD(+)] to synthesize sn-glycerol 3-phosphate. Second, the mitochondrial outer membrane enzyme glycerol-3-phosphate acyltransferase esterifies an acyl-group to the sn-1 position of sn-glycerol 3-phosphate to form 1-acyl-sn-glycerol 3-phosphate (lysophosphatidic acid or LPA). Third, the enzyme 1-acyl-sn-glycerol-3-phosphate acyltransferase converts LPA into phosphatidic acid (PA or 1,2-diacyl-sn-glycerol 3-phosphate) by esterifying an acyl-group to the sn-2 position of the glycerol backbone. PA is then transferred to the inner mitochondrial membrane to continue cardiolipin synthesis. Fourth, magnesium-dependent phosphatidate cytidylyltransferase catalyzes the conversion of PA into CDP-diacylglycerol. Fifth, CDP-diacylglycerol--glycerol-3-phosphate 3-phosphatidyltransferase synthesizes phosphatidylglycerophosphate (PGP). Sixth, phosphatidylglycerophosphatase and protein-tyrosine phosphatase dephosphorylates PGP to form phosphatidylglycerol (PG). Last, cardiolipin synthase catalyzes the synthesis of cardiolipin by transferring a phosphatidyl group from a second CDP-diacylglycerol to PG. It requires a divalent metal cation cofactor. Newly synthesized cardiolipins undergo remodeling, a process carried out by the enzyme tafazzin. A mutated tafazzin gene disrupts this post-synthetic remodeling and causes Barth syndrome (BTHS), an X-linked human disease (PMID: 16973164). BTHS patients seem to lack acyl specificity and consequently, many potential cardiolipin species can exist (PMID: 16226238).

## Proteins
Phosphatidate cytidylyltransferase 2 (CDS2, O95674); Cardiolipin synthase (CRLS1, Q9UJA2); CDP-diacylglycerol--glycerol-3-phosphate 3-phosphatidyltransferase, mitochondrial (PGS1, Q32NB8); Glycerol-3-phosphate acyltransferase 1, mitochondrial (GPAM, Q9HCL2); Glycerol-3-phosphate dehydrogenase [NAD(+)], cytoplasmic (GPD1, P21695); Phosphatidylglycerophosphatase and protein-tyrosine phosphatase 1 (PTPMT1, Q8WUK0); 1-acyl-sn-glycerol-3-phosphate acyltransferase epsilon (AGPAT5, Q9NUQ2)

## Metabolites
Anteisoheneicosanoyl-CoA; CDP-DG(i-13:0/a-21:0); CDP-DG(i-18:0/i-13:0); CL(i-13:0/a-21:0/i-18:0/i-13:0); Coenzyme A; Cytidine monophosphate; Cytidine triphosphate; Dihydroxyacetone phosphate; Glycerol 3-phosphate; Hydrogen Ion; Isotridecanoyl-CoA; LPA(i-13:0/0:0); NAD; NADH; PA(i-13:0/a-21:0); PG(i-13:0/a-21:0); PGP(i-13:0/a-21:0); Phosphate; Pyrophosphate; Water

## Reactions and transport
1. NADH + Dihydroxyacetone phosphate + Hydrogen Ion => NAD + Glycerol 3-phosphate; enzyme: Glycerol-3-phosphate dehydrogenase [NAD(+)], cytoplasmic (GPD1)
2. Isotridecanoyl-CoA + Glycerol 3-phosphate => Coenzyme A + LPA(i-13:0/0:0); enzyme: Glycerol-3-phosphate acyltransferase 1, mitochondrial (GPAM)
3. LPA(i-13:0/0:0) + Anteisoheneicosanoyl-CoA => Coenzyme A + PA(i-13:0/a-21:0); enzyme: 1-acyl-sn-glycerol-3-phosphate acyltransferase epsilon (AGPAT5)
4. Cytidine triphosphate + PA(i-13:0/a-21:0) => Pyrophosphate + CDP-DG(i-13:0/a-21:0); enzyme: Phosphatidate cytidylyltransferase 2 (CDS2); EC 2.7.7.41
5. CDP-DG(i-13:0/a-21:0) + Glycerol 3-phosphate => Cytidine monophosphate + PGP(i-13:0/a-21:0); enzyme: CDP-diacylglycerol--glycerol-3-phosphate 3-phosphatidyltransferase, mitochondrial (PGS1); EC 2.7.8.5
6. PGP(i-13:0/a-21:0) + Water => PG(i-13:0/a-21:0) + Phosphate; enzyme: Phosphatidylglycerophosphatase and protein-tyrosine phosphatase 1 (PTPMT1)
7. CDP-DG(i-18:0/i-13:0) + PG(i-13:0/a-21:0) => Cytidine monophosphate + CL(i-13:0/a-21:0/i-18:0/i-13:0); enzyme: Cardiolipin synthase (CRLS1)

## Linked pathways
Glycolysis via Dihydroxyacetone phosphate

## References
PMID 16678169, PMID 21173190, PMID 22409430, PMID 18238778, PMID 16460752, PMID 24549054, PMID 7772607, PMID 14702039, PMID 17974005